One subsystem of 1950469.0 (lanl/friendlyNets), a genome-scale metabolic model of Bacteroidales bacterium UBA2930: 3 reactions and 5 genes.
The model file names no subsystems; reactions are grouped by the subsystem or pathway that their identifiers have in BiGG, VMH, KEGG or MetaCyc, so a group may be only a fragment of its pathway.

- Sedoheptulose 1,7-bisphosphate <-> D-Erythrose4-phosphate + Glycerone-phosphate in the cytosol. Sedoheptulose 1,7-bisphosphate D-glyceraldehyde-3-phosphate-lyase (EC 4.1.2.-, 4.1.2.13), encoded by MDA3823259.1.
- D-fructose-6-phosphate + Glyceraldehyde3-phosphate <-> D-Xylulose5-phosphate + D-Erythrose4-phosphate in the cytosol. D-Fructose 6-phosphate:D-glyceraldehyde-3-phosphate glycolaldehyde transferase (EC 2.2.1.1), encoded by MDA3821252.1 or MDA3823165.1 or MDA3824085.1.
- Phosphate + D-fructose-6-phosphate -> H2O + Acetylphosphate + D-Erythrose4-phosphate in the cytosol. D-fructose-6-phosphate D-erythrose-4-phosphate-lyase (adding phosphate; acetyl-phosphate-forming) (EC 4.1.2.22), encoded by MDA3823457.1.

Genes: MDA3823259.1, MDA3823457.1, MDA3821252.1, MDA3823165.1, MDA3824085.1

Subsystem: Carbon fixation in photosynthetic organisms